BPE_RA9 (Devlin-Moyer/macaw): purine nucleobases degradation I (anaerobic)
Organism: an organism or community that the file does not name
4 reactions and 7 genes.

1. 5,10-methenyl-tetrahydropteroyl-[gamma-Glu] 5-hydrolase (decyclizing);methenyl tetrahydrofolate cyclohydrolase;5,10-methenyltetrahydrofolate 5-hydrolase (decyclizing);methenyltetrahydrofolate cyclohydrolase, EC 3.5.4.9
   5-10-METHENYL-THF-GLU-N + H2O <-> FORMYL-THF-GLU-N + H+  (system)
   Genes: BP0990 or BP2522

2. formyltetrahydrofolate deformylase;10-formyltetrahydrofolate hydrolase, EC 3.5.1.10
   FORMYL-THF-GLU-N + H2O -> formate + H+ + H4PteGlun  (system)
   Genes: BP2514 or BP3254

3. NAD-dependent formate dehydrogenase, EC 1.2.1.2
   formate + NAD+ <-> CO2 + NADH  (system)
   Genes: BP1513

4. acetate kinase, EC 2.7.2.1
   acetate + ATP <-> acetyl phosphate + ADP  (system)
   Genes: BP0702 or BP1003